Pentose and glucuronate interconversions in Pseudomonas protegens CHA0
Subsystem of KBase model GCF_000397205.1, a genome-scale metabolic model of Pseudomonas protegens CHA0. It holds 3 reactions and 4 genes.
The model file names no subsystems; reactions are grouped by the subsystem or pathway that their identifiers have in BiGG, VMH, KEGG or MetaCyc, so a group may be only a fragment of its pathway.

- ATP + D-Lyxulose <=> ADP + H+ + D-Xylulose5-phosphate in the cytosol. ATP:D-xylulose 5-phosphotransferase (EC 2.7.1.17), encoded by PFLCHA0_RS15510. KEGG R01639.
- UTP + Glucose-1-phosphate <=> PPi + UDP-glucose in the cytosol. UTP:alpha-D-glucose-1-phosphate uridylyltransferase (EC 2.7.7.9), encoded by PFLCHA0_RS17110. KEGG R00289.
- H2O + NADP + 2,5-Dioxopentanoate => NADPH + 2-Oxoglutarate + 2 H+ in the cytosol. 2,5-dioxopentanoate:NADP+ 5-oxidoreductase (EC 1.2.1.26, 1.2.1.3), encoded by PFLCHA0_RS07825 and PFLCHA0_RS07250. KEGG R00264.